# Pyrimidine metabolism - Chlamydia trachomatis E/SotonE8
KEGG pathway ctrs00240
Organism: Chlamydia trachomatis E/SotonE8 (Prokaryotes > Bacteria > Chlamydiota > Chlamydia)
Derived from the reference map by orthology, which does not show that the pathway is active here.
Class: Metabolism > Nucleotide metabolism

Pyrimidine ribonucleotide biosynthesis, UMP => UDP/UTP,CDP/CTP (module M00052, complete in this genome):
Step 1: UMP <=> UDP. ATP + UMP <=> ADP + UDP (R00158, EC 2.7.4.22). Catalysed by uridylate kinase: SOTONE8_00726.
Step 2: UDP <=> UTP. ATP + UDP <=> ADP + UTP (R00156, EC 2.7.4.6). Catalysed by nucleoside-diphosphate kinase: SOTONE8_00536.
Step 3: UTP => CTP. ATP + UTP + Ammonia <=> ADP + Orthophosphate + CTP (R00571, EC 6.3.4.2). Catalysed by CTP synthase: SOTONE8_00193. Alternatively: ATP + UTP + L-Glutamine + H2O <=> ADP + Orthophosphate + CTP + L-Glutamate (R00573, EC 6.3.4.2). Catalysed by CTP synthase: SOTONE8_00193.
Step 4: CTP <=> CDP. ATP + CDP <=> ADP + CTP (R00570, EC 2.7.4.6). Catalysed by nucleoside-diphosphate kinase: SOTONE8_00536.

Deoxyribonucleotide biosynthesis, ADP/GDP/CDP/UDP => dATP/dGTP/dCTP/dUTP (module M00053, complete in this genome):
Step 1: ADP => dADP. dADP + Thioredoxin disulfide + H2O <=> Thioredoxin + ADP (R02017, EC 1.17.4.1). Catalysed by ribonucleoside-diphosphate reductase alpha chain: SOTONE8_00887; ribonucleoside-diphosphate reductase beta chain: SOTONE8_00888.
Step 2: dADP => dATP. ATP + dADP <=> ADP + dATP (R01137, EC 2.7.4.6). Catalysed by nucleoside-diphosphate kinase: SOTONE8_00536.
Step 3: New starting compound: GDP => dGDP. dGDP + Thioredoxin disulfide + H2O <=> GDP + Thioredoxin (R02019, EC 1.17.4.1). Catalysed by ribonucleoside-diphosphate reductase alpha chain: SOTONE8_00887; ribonucleoside-diphosphate reductase beta chain: SOTONE8_00888.
Step 4: dGDP => dGTP. ATP + dGDP <=> ADP + dGTP (R01857, EC 2.7.4.6). Catalysed by nucleoside-diphosphate kinase: SOTONE8_00536.
Step 5: New starting compound: CDP => dCDP. dCDP + Thioredoxin disulfide + H2O <=> Thioredoxin + CDP (R02024, EC 1.17.4.1). Catalysed by ribonucleoside-diphosphate reductase alpha chain: SOTONE8_00887; ribonucleoside-diphosphate reductase beta chain: SOTONE8_00888.
Step 6: dCDP <=> dCTP. ATP + dCDP <=> ADP + dCTP (R02326, EC 2.7.4.6). Catalysed by nucleoside-diphosphate kinase: SOTONE8_00536.
Step 7: New starting compound: UDP => dUDP. dUDP + Thioredoxin disulfide + H2O <=> Thioredoxin + UDP (R02018, EC 1.17.4.1). Catalysed by ribonucleoside-diphosphate reductase alpha chain: SOTONE8_00887; ribonucleoside-diphosphate reductase beta chain: SOTONE8_00888.
Step 8: dUDP <=> dUTP. ATP + dUDP <=> ADP + dUTP (R02331, EC 2.7.4.6). Catalysed by nucleoside-diphosphate kinase: SOTONE8_00536.

Pyrimidine deoxyribonucleotide biosynthesis, UDP => dTTP (module M00938, partly present):
Step 1: UDP => dUDP. Reaction R02018 (SOTONE8_00887, SOTONE8_00888), as in step 7 of module M00053.
Step 2: dUDP <=> dUTP. Reaction R02331 (SOTONE8_00536), as in step 8 of module M00053.
Step 3: dUTP => dUMP. dUTP + H2O <=> dUMP + Diphosphate (R02100, EC 3.6.1.23). Catalysed by dUTP diphosphatase: SOTONE8_00306.
Step 4: dUMP => dTMP. Reaction R02101 or R06613. No gene is listed for this step.
Step 5: dTMP => dTDP. ATP + dTMP <=> ADP + dTDP (R02094, EC 2.7.4.9). Catalysed by dTMP kinase: SOTONE8_00198.
Step 6: dTDP <=> dTTP. ATP + dTDP <=> ADP + dTTP (R02093, EC 2.7.4.6). Catalysed by nucleoside-diphosphate kinase: SOTONE8_00536.

Further reactions:
- UMP => Uridine. UMP + H2O <=> Uridine + Orthophosphate (R00963, EC 3.1.3.5). Catalysed by 5'/3'-nucleotidase: SOTONE8_00230.
- dUMP => dUDP. ATP + dUMP <=> ADP + dUDP (R02098, EC 2.7.4.9). Catalysed by dTMP kinase: SOTONE8_00198.
- dUMP => Deoxyuridine. dUMP + H2O <=> Deoxyuridine + Orthophosphate (R02102, EC 3.1.3.5). Catalysed by 5'/3'-nucleotidase: SOTONE8_00230.
- dTMP => Thymidine. dTMP + H2O <=> Thymidine + Orthophosphate (R01569, EC 3.1.3.5). Catalysed by 5'/3'-nucleotidase: SOTONE8_00230.
- dTTP => dTMP. dTTP + H2O <=> dTMP + Diphosphate (R11323, EC 3.6.1.-). Catalysed by nucleoside triphosphate pyrophosphatase: SOTONE8_00372.
- UTP => UMP. UTP + H2O <=> UMP + Diphosphate (R00662, EC 3.6.1.-). Catalysed by nucleoside triphosphate pyrophosphatase: SOTONE8_00372.
- CTP => CMP. CTP + H2O <=> CMP + Diphosphate (R00515, EC 3.6.1.-). Catalysed by nucleoside triphosphate pyrophosphatase: SOTONE8_00372.
- CMP => Cytidine. CMP + H2O <=> Cytidine + Orthophosphate (R00511, EC 3.1.3.5). Catalysed by 5'/3'-nucleotidase: SOTONE8_00230.
- CMP <=> CDP. ATP + CMP <=> ADP + CDP (R00512, EC 2.7.4.25). Catalysed by CMP/dCMP kinase: SOTONE8_00483.
- dCMP => Deoxycytidine. dCMP + H2O <=> Deoxycytidine + Orthophosphate (R01664, EC 3.1.3.5). Catalysed by 5'/3'-nucleotidase: SOTONE8_00230.
- dCMP <=> dCDP. ATP + dCMP <=> ADP + dCDP (R01665, EC 2.7.4.25). Catalysed by CMP/dCMP kinase: SOTONE8_00483.
- 2'-Deoxy-5-hydroxymethylcytidine-5'-diphosphate => 2'-Deoxy-5-hydroxymethylcytidine-5'-triphosphate. 2'-Deoxy-5-hydroxymethylcytidine-5'-diphosphate + ATP <=> 2'-Deoxy-5-hydroxymethylcytidine-5'-triphosphate + ADP (R00139, EC 2.7.4.6). Catalysed by nucleoside-diphosphate kinase: SOTONE8_00536.
- dCTP => dUTP. dCTP + H2O <=> dUTP + Ammonia (R02325, EC 3.5.4.13). Catalysed by dCTP deaminase: SOTONE8_00042.
- 3'-UMP => Uridine. 3'-UMP + H2O <=> Uridine + Orthophosphate (R01877, EC 3.1.3.6). Catalysed by 5'/3'-nucleotidase: SOTONE8_00230.
- 3'-CMP => Cytidine. 3'-CMP + H2O <=> Cytidine + Orthophosphate (R02370, EC 3.1.3.6). Catalysed by 5'/3'-nucleotidase: SOTONE8_00230.

Modules complete in this genome:
- Pyrimidine ribonucleotide biosynthesis, UMP => UDP/UTP,CDP/CTP (M00052)
- Deoxyribonucleotide biosynthesis, ADP/GDP/CDP/UDP => dATP/dGTP/dCTP/dUTP (M00053)
